NAD Metabolism in Prevotella salivae DSM 15606
Subsystem of EMBL GEMs Prevotella salivae DSM 15606, a genome-scale metabolic model of Prevotella salivae DSM 15606. It holds 5 reactions and 4 genes.
The model file names no subsystems; reactions are grouped by the subsystem or pathway that their identifiers have in BiGG, VMH, KEGG or MetaCyc, so a group may be only a fragment of its pathway.

1. Nicotinate-mononucleotide adenylyltransferase (NADS2), EC 6.3.5.1
   ATP + Deamino-NAD+ + L-Glutamine + H2O -> AMP + L-Glutamate + H+ + NAD+ + Diphosphate  (cytosol)
   Genes: WP_007133613.1

2. Nicotinamide ribonucleotide phosphohydrolase (NMNHYD), EC 3.1.3.5
   H2O + NMN -> Phosphate + N Ribosylnicotinamide C11H15N2O5  (cytosol)
   Genes: WP_007134438.1 or WP_007134439.1

3. Purine nucleoside phosphorylase (PNP), EC 2.4.2.1
   Phosphate + N Ribosylnicotinamide C11H15N2O5 <-> H+ + Nicotinamide + Alpha-D-Ribose 1-phosphate  (cytosol)
   Genes: WP_007133653.1

4. Nicotinate D-ribonucleotide synthase (ATP) (NICRNS), EC 2.7.1.173
   ATP + Nicotinate D-ribonucleoside -> ADP + H+ + Nicotinate D-ribonucleotide  (cytosol)
   Genes: WP_007134439.1

5. 5'-nucleotidase (NT5C), EC 3.1.3.5
   H2O + Nicotinate D-ribonucleotide -> Phosphate + Nicotinate D-ribonucleoside  (cytosol)
   Genes: WP_007134438.1

Genes: WP_007133613.1, WP_007134439.1, WP_007134438.1, WP_007133653.1